Fatty acid metabolism - Stereum hirsutum
KEGG pathway shs01212
Organism: Stereum hirsutum (Eukaryotes > Fungi > Basidiomycetes > Agaricomycetes)
Derived from the reference map by orthology, which does not show that the pathway is active here.
Class: Pathway map

Fatty acid biosynthesis, elongation (module M00083, complete in this genome):
Step 1: Acetyl-[acyl-carrier protein] + Malonyl-[acyl-carrier protein] => Acetoacetyl-[acp]. Acetyl-[acyl-carrier protein] + Malonyl-[acyl-carrier protein] <=> Acetoacetyl-[acp] + CO2 + Acyl-carrier protein (R04355, EC 2.3.1.86). Catalysed by fatty acid synthase subunit alpha, fungi type: STEHIDRAFT_165793.
Step 2: Acetoacetyl-[acp] => (3R)-3-Hydroxybutanoyl-[acyl-carrier protein]. (3R)-3-Hydroxybutanoyl-[acyl-carrier protein] + NADP+ <=> Acetoacetyl-[acp] + NADPH + H+ (R04533, EC 1.1.1.100, 2.3.1.86). Catalysed by 3-oxoacyl-[acyl-carrier protein] reductase: STEHIDRAFT_117743, STEHIDRAFT_165089, STEHIDRAFT_47266, STEHIDRAFT_60314; fatty acid synthase subunit alpha, fungi type: STEHIDRAFT_165793.
Step 3: (3R)-3-Hydroxybutanoyl-[acyl-carrier protein] => But-2-enoyl-[acyl-carrier protein]. Reaction R04428. No gene is listed for this step.
Step 4: But-2-enoyl-[acyl-carrier protein] => Butyryl-[acp]. Butyryl-[acp] + NADP+ <=> But-2-enoyl-[acyl-carrier protein] + NADPH + H+ (R04430, EC 1.3.1.-). Catalysed by mitochondrial enoyl-[acyl-carrier protein] reductase / trans-2-enoyl-CoA reductase: STEHIDRAFT_57652.
Step 5: Butyryl-[acp] + Malonyl-[acyl-carrier protein] => 3-Oxohexanoyl-[acp]. Butyryl-[acp] + Malonyl-[acyl-carrier protein] <=> 3-Oxohexanoyl-[acp] + CO2 + Acyl-carrier protein (R04952, EC 2.3.1.86). Catalysed by fatty acid synthase subunit alpha, fungi type: STEHIDRAFT_165793.
Step 6: 3-Oxohexanoyl-[acp] => (3R)-3-Hydroxyhexanoyl-[acyl-carrier protein]. (3R)-3-Hydroxyhexanoyl-[acyl-carrier protein] + NADP+ <=> 3-Oxohexanoyl-[acp] + NADPH + H+ (R04953, EC 1.1.1.100, 2.3.1.86). Catalysed by 3-oxoacyl-[acyl-carrier protein] reductase: STEHIDRAFT_117743, STEHIDRAFT_165089, STEHIDRAFT_47266, STEHIDRAFT_60314; fatty acid synthase subunit alpha, fungi type: STEHIDRAFT_165793.
Step 7: (3R)-3-Hydroxyhexanoyl-[acyl-carrier protein] => trans-Hex-2-enoyl-[acp]. Reaction R04954. No gene is listed for this step.
Step 8: trans-Hex-2-enoyl-[acp] => Hexanoyl-[acp]. Hexanoyl-[acp] + NADP+ <=> trans-Hex-2-enoyl-[acp] + NADPH + H+ (R04956, EC 1.3.1.-). Catalysed by mitochondrial enoyl-[acyl-carrier protein] reductase / trans-2-enoyl-CoA reductase: STEHIDRAFT_57652.
Step 9: Hexanoyl-[acp] + Malonyl-[acyl-carrier protein] => 3-Oxooctanoyl-[acp]. Hexanoyl-[acp] + Malonyl-[acyl-carrier protein] <=> 3-Oxooctanoyl-[acp] + CO2 + Acyl-carrier protein (R04957, EC 2.3.1.86). Catalysed by fatty acid synthase subunit alpha, fungi type: STEHIDRAFT_165793.
Step 10: 3-Oxooctanoyl-[acp] => (3R)-3-Hydroxyoctanoyl-[acyl-carrier protein]. (3R)-3-Hydroxyoctanoyl-[acyl-carrier protein] + NADP+ <=> 3-Oxooctanoyl-[acp] + NADPH + H+ (R04536, EC 1.1.1.100, 2.3.1.86). Catalysed by 3-oxoacyl-[acyl-carrier protein] reductase: STEHIDRAFT_117743, STEHIDRAFT_165089, STEHIDRAFT_47266, STEHIDRAFT_60314; fatty acid synthase subunit alpha, fungi type: STEHIDRAFT_165793.
Step 11: (3R)-3-Hydroxyoctanoyl-[acyl-carrier protein] => trans-Oct-2-enoyl-[acp]. Reaction R04537. No gene is listed for this step.
Step 12: trans-Oct-2-enoyl-[acp] => Octanoyl-[acp]. Octanoyl-[acp] + NADP+ <=> trans-Oct-2-enoyl-[acp] + NADPH + H+ (R04959, EC 1.3.1.-). Catalysed by mitochondrial enoyl-[acyl-carrier protein] reductase / trans-2-enoyl-CoA reductase: STEHIDRAFT_57652.
Step 13: Octanoyl-[acp] + Malonyl-[acyl-carrier protein] => 3-Oxodecanoyl-[acp]. Octanoyl-[acp] + Malonyl-[acyl-carrier protein] <=> 3-Oxodecanoyl-[acp] + CO2 + Acyl-carrier protein (R04960, EC 2.3.1.86). Catalysed by fatty acid synthase subunit alpha, fungi type: STEHIDRAFT_165793.
Step 14: 3-Oxodecanoyl-[acp] => (3R)-3-Hydroxydecanoyl-[acyl-carrier protein]. (3R)-3-Hydroxydecanoyl-[acyl-carrier protein] + NADP+ <=> 3-Oxodecanoyl-[acp] + NADPH (R04534, EC 1.1.1.100, 2.3.1.86). Catalysed by 3-oxoacyl-[acyl-carrier protein] reductase: STEHIDRAFT_117743, STEHIDRAFT_165089, STEHIDRAFT_47266, STEHIDRAFT_60314; fatty acid synthase subunit alpha, fungi type: STEHIDRAFT_165793.
Step 15: (3R)-3-Hydroxydecanoyl-[acyl-carrier protein] => trans-Dec-2-enoyl-[acp]. Reaction R04535. No gene is listed for this step.
Step 16: trans-Dec-2-enoyl-[acp] => Decanoyl-[acp]. Decanoyl-[acp] + NADP+ <=> trans-Dec-2-enoyl-[acp] + NADPH + H+ (R04962, EC 1.3.1.-). Catalysed by mitochondrial enoyl-[acyl-carrier protein] reductase / trans-2-enoyl-CoA reductase: STEHIDRAFT_57652.
Step 17: Decanoyl-[acp] + Malonyl-[acyl-carrier protein] => 3-Oxododecanoyl-[acp]. Decanoyl-[acp] + Malonyl-[acyl-carrier protein] <=> 3-Oxododecanoyl-[acp] + CO2 + Acyl-carrier protein (R04963, EC 2.3.1.86). Catalysed by fatty acid synthase subunit alpha, fungi type: STEHIDRAFT_165793.
Step 18: 3-Oxododecanoyl-[acp] => (3R)-3-Hydroxydodecanoyl-[acyl-carrier protein]. (3R)-3-Hydroxydodecanoyl-[acyl-carrier protein] + NADP+ <=> 3-Oxododecanoyl-[acp] + NADPH + H+ (R04964, EC 1.1.1.100, 2.3.1.86). Catalysed by 3-oxoacyl-[acyl-carrier protein] reductase: STEHIDRAFT_117743, STEHIDRAFT_165089, STEHIDRAFT_47266, STEHIDRAFT_60314; fatty acid synthase subunit alpha, fungi type: STEHIDRAFT_165793.
Step 19: (3R)-3-Hydroxydodecanoyl-[acyl-carrier protein] => trans-Dodec-2-enoyl-[acp]. Reaction R04965. No gene is listed for this step.
Step 20: trans-Dodec-2-enoyl-[acp] => Dodecanoyl-[acyl-carrier protein]. Dodecanoyl-[acyl-carrier protein] + NADP+ <=> trans-Dodec-2-enoyl-[acp] + NADPH + H+ (R04725, EC 1.3.1.-). Catalysed by mitochondrial enoyl-[acyl-carrier protein] reductase / trans-2-enoyl-CoA reductase: STEHIDRAFT_57652.
Step 21: Dodecanoyl-[acyl-carrier protein] + Malonyl-[acyl-carrier protein] => 3-Oxotetradecanoyl-[acp]. Dodecanoyl-[acyl-carrier protein] + Malonyl-[acyl-carrier protein] <=> 3-Oxotetradecanoyl-[acp] + CO2 + Acyl-carrier protein (R04726, EC 2.3.1.86). Catalysed by fatty acid synthase subunit alpha, fungi type: STEHIDRAFT_165793.
Step 22: 3-Oxotetradecanoyl-[acp] => (3R)-3-Hydroxytetradecanoyl-[acyl-carrier protein]. (3R)-3-Hydroxytetradecanoyl-[acyl-carrier protein] + NADP+ <=> 3-Oxotetradecanoyl-[acp] + NADPH + H+ (R04566, EC 1.1.1.100, 2.3.1.86). Catalysed by 3-oxoacyl-[acyl-carrier protein] reductase: STEHIDRAFT_117743, STEHIDRAFT_165089, STEHIDRAFT_47266, STEHIDRAFT_60314; fatty acid synthase subunit alpha, fungi type: STEHIDRAFT_165793.
Step 23: (3R)-3-Hydroxytetradecanoyl-[acyl-carrier protein] => trans-Tetradec-2-enoyl-[acp]. Reaction R04568. No gene is listed for this step.
Step 24: trans-Tetradec-2-enoyl-[acp] => Tetradecanoyl-[acp]. Tetradecanoyl-[acp] + NADP+ <=> trans-Tetradec-2-enoyl-[acp] + NADPH + H+ (R04967, EC 1.3.1.-). Catalysed by mitochondrial enoyl-[acyl-carrier protein] reductase / trans-2-enoyl-CoA reductase: STEHIDRAFT_57652.
Step 25: Tetradecanoyl-[acp] + Malonyl-[acyl-carrier protein] => 3-Oxohexadecanoyl-[acp]. Tetradecanoyl-[acp] + Malonyl-[acyl-carrier protein] <=> 3-Oxohexadecanoyl-[acp] + CO2 + Acyl-carrier protein (R04968, EC 2.3.1.86). Catalysed by fatty acid synthase subunit alpha, fungi type: STEHIDRAFT_165793.
Step 26: 3-Oxohexadecanoyl-[acp] => (3R)-3-Hydroxypalmitoyl-[acyl-carrier protein]. (3R)-3-Hydroxypalmitoyl-[acyl-carrier protein] + NADP+ <=> 3-Oxohexadecanoyl-[acp] + NADPH + H+ (R04543, EC 1.1.1.100, 2.3.1.86). Catalysed by 3-oxoacyl-[acyl-carrier protein] reductase: STEHIDRAFT_117743, STEHIDRAFT_165089, STEHIDRAFT_47266, STEHIDRAFT_60314; fatty acid synthase subunit alpha, fungi type: STEHIDRAFT_165793.
Step 27: (3R)-3-Hydroxypalmitoyl-[acyl-carrier protein] => trans-Hexadec-2-enoyl-[acp]. Reaction R04544. No gene is listed for this step.
Step 28: trans-Hexadec-2-enoyl-[acp] => Hexadecanoyl-[acp]. Hexadecanoyl-[acp] + NADP+ <=> trans-Hexadec-2-enoyl-[acp] + NADPH + H+ (R04970, EC 1.3.1.-). Catalysed by mitochondrial enoyl-[acyl-carrier protein] reductase / trans-2-enoyl-CoA reductase: STEHIDRAFT_57652.

beta-Oxidation (module M00087, partly present):
Step 1: Palmitoyl-CoA => trans-Hexadec-2-enoyl-CoA. Palmitoyl-CoA + FAD <=> trans-Hexadec-2-enoyl-CoA + FADH2 (R01279, EC 1.3.3.6, 1.3.8.7). Catalysed by acyl-CoA oxidase: STEHIDRAFT_100248, STEHIDRAFT_100254, STEHIDRAFT_122247, STEHIDRAFT_128390, STEHIDRAFT_61123; acyl-CoA dehydrogenase: STEHIDRAFT_77113.
Step 2: trans-Hexadec-2-enoyl-CoA <=> (S)-3-Hydroxyhexadecanoyl-CoA. (S)-3-Hydroxyhexadecanoyl-CoA <=> trans-Hexadec-2-enoyl-CoA + H2O (R04738, EC 4.2.1.17). Catalysed by enoyl-CoA hydratase: STEHIDRAFT_135564.
Step 3: (S)-3-Hydroxyhexadecanoyl-CoA <=> 3-Oxopalmitoyl-CoA. Reaction R04737. No gene is listed for this step.
Step 4: 3-Oxopalmitoyl-CoA <=> Tetradecanoyl-CoA + Acetyl-CoA. Tetradecanoyl-CoA + Acetyl-CoA <=> CoA + 3-Oxopalmitoyl-CoA (R03991, EC 2.3.1.16). Catalysed by acetyl-CoA acyltransferase 1: STEHIDRAFT_127263, STEHIDRAFT_71450, STEHIDRAFT_97016.
Step 5: Tetradecanoyl-CoA => trans-Tetradec-2-enoyl-CoA. Tetradecanoyl-CoA + FAD <=> trans-Tetradec-2-enoyl-CoA + FADH2 (R03990, EC 1.3.3.6, 1.3.8.7). Catalysed by acyl-CoA oxidase: STEHIDRAFT_100248, STEHIDRAFT_100254, STEHIDRAFT_122247, STEHIDRAFT_128390, STEHIDRAFT_61123; acyl-CoA dehydrogenase: STEHIDRAFT_77113.
Step 6: trans-Tetradec-2-enoyl-CoA <=> (S)-3-Hydroxytetradecanoyl-CoA. (S)-3-Hydroxytetradecanoyl-CoA <=> trans-Tetradec-2-enoyl-CoA + H2O (R04740, EC 4.2.1.17). Catalysed by enoyl-CoA hydratase: STEHIDRAFT_135564.
Step 7: (S)-3-Hydroxytetradecanoyl-CoA <=> 3-Oxotetradecanoyl-CoA. Reaction R04739. No gene is listed for this step.
Step 8: 3-Oxotetradecanoyl-CoA <=> Lauroyl-CoA + Acetyl-CoA. Lauroyl-CoA + Acetyl-CoA <=> CoA + 3-Oxotetradecanoyl-CoA (R03858, EC 2.3.1.16). Catalysed by acetyl-CoA acyltransferase 1: STEHIDRAFT_127263, STEHIDRAFT_71450, STEHIDRAFT_97016.
Step 9: Lauroyl-CoA => 2-trans-Dodecenoyl-CoA. Lauroyl-CoA + FAD <=> 2-trans-Dodecenoyl-CoA + FADH2 (R03857, EC 1.3.3.6, 1.3.8.7). Catalysed by acyl-CoA oxidase: STEHIDRAFT_100248, STEHIDRAFT_100254, STEHIDRAFT_122247, STEHIDRAFT_128390, STEHIDRAFT_61123; acyl-CoA dehydrogenase: STEHIDRAFT_77113.
Step 10: 2-trans-Dodecenoyl-CoA <=> (S)-3-Hydroxydodecanoyl-CoA. (S)-3-Hydroxydodecanoyl-CoA <=> 2-trans-Dodecenoyl-CoA + H2O (R04170, EC 4.2.1.17). Catalysed by enoyl-CoA hydratase: STEHIDRAFT_135564.
Step 11: (S)-3-Hydroxydodecanoyl-CoA <=> 3-Oxododecanoyl-CoA. Reaction R04741. No gene is listed for this step.
Step 12: 3-Oxododecanoyl-CoA <=> Decanoyl-CoA + Acetyl-CoA. Decanoyl-CoA + Acetyl-CoA <=> CoA + 3-Oxododecanoyl-CoA (R04742, EC 2.3.1.16). Catalysed by acetyl-CoA acyltransferase 1: STEHIDRAFT_127263, STEHIDRAFT_71450, STEHIDRAFT_97016.
Step 13: Decanoyl-CoA => trans-Dec-2-enoyl-CoA. Decanoyl-CoA + FAD <=> trans-Dec-2-enoyl-CoA + FADH2 (R04754, EC 1.3.3.6, 1.3.8.7). Catalysed by acyl-CoA oxidase: STEHIDRAFT_100248, STEHIDRAFT_100254, STEHIDRAFT_122247, STEHIDRAFT_128390, STEHIDRAFT_61123; acyl-CoA dehydrogenase: STEHIDRAFT_77113.
Step 14: trans-Dec-2-enoyl-CoA <=> (S)-Hydroxydecanoyl-CoA. (S)-Hydroxydecanoyl-CoA <=> trans-Dec-2-enoyl-CoA + H2O (R04744, EC 4.2.1.17). Catalysed by enoyl-CoA hydratase: STEHIDRAFT_135564.
Step 15: (S)-Hydroxydecanoyl-CoA <=> 3-Oxodecanoyl-CoA. Reaction R04743. No gene is listed for this step.
Step 16: 3-Oxodecanoyl-CoA <=> Octanoyl-CoA + Acetyl-CoA. Octanoyl-CoA + Acetyl-CoA <=> CoA + 3-Oxodecanoyl-CoA (R03778, EC 2.3.1.16). Catalysed by acetyl-CoA acyltransferase 1: STEHIDRAFT_127263, STEHIDRAFT_71450, STEHIDRAFT_97016.
Step 17: Octanoyl-CoA => trans-Oct-2-enoyl-CoA. Octanoyl-CoA + FAD <=> trans-Oct-2-enoyl-CoA + FADH2 (R03777, EC 1.3.3.6, 1.3.8.7). Catalysed by acyl-CoA oxidase: STEHIDRAFT_100248, STEHIDRAFT_100254, STEHIDRAFT_122247, STEHIDRAFT_128390, STEHIDRAFT_61123; acyl-CoA dehydrogenase: STEHIDRAFT_77113.
Step 18: trans-Oct-2-enoyl-CoA <=> (S)-3-Hydroxyoctanoyl-CoA. (S)-3-Hydroxyoctanoyl-CoA <=> trans-Oct-2-enoyl-CoA + H2O (R04746, EC 4.2.1.17). Catalysed by enoyl-CoA hydratase: STEHIDRAFT_135564.
Step 19: (S)-3-Hydroxyoctanoyl-CoA <=> 3-Oxooctanoyl-CoA. Reaction R04745. No gene is listed for this step.
Step 20: 3-Oxooctanoyl-CoA <=> Hexanoyl-CoA + Acetyl-CoA. Hexanoyl-CoA + Acetyl-CoA <=> CoA + 3-Oxooctanoyl-CoA (R04747, EC 2.3.1.16). Catalysed by acetyl-CoA acyltransferase 1: STEHIDRAFT_127263, STEHIDRAFT_71450, STEHIDRAFT_97016.
Step 21: Hexanoyl-CoA => trans-Hex-2-enoyl-CoA. Hexanoyl-CoA + FAD <=> trans-Hex-2-enoyl-CoA + FADH2 (R04751, EC 1.3.3.6, 1.3.8.5, 1.3.8.7). Catalysed by acyl-CoA oxidase: STEHIDRAFT_100248, STEHIDRAFT_100254, STEHIDRAFT_122247, STEHIDRAFT_128390, STEHIDRAFT_61123; acyl-CoA dehydrogenase: STEHIDRAFT_77113; short-chain 2-methylacyl-CoA dehydrogenase: STEHIDRAFT_158089.
Step 22: trans-Hex-2-enoyl-CoA <=> (S)-Hydroxyhexanoyl-CoA. (S)-Hydroxyhexanoyl-CoA <=> trans-Hex-2-enoyl-CoA + H2O (R04749, EC 4.2.1.17). Catalysed by enoyl-CoA hydratase: STEHIDRAFT_135564.
Step 23: (S)-Hydroxyhexanoyl-CoA <=> 3-Oxohexanoyl-CoA. Reaction R04748. No gene is listed for this step.
Step 24: 3-Oxohexanoyl-CoA <=> Butanoyl-CoA + Acetyl-CoA. Acetyl-CoA + Butanoyl-CoA <=> CoA + 3-Oxohexanoyl-CoA (R01177, EC 2.3.1.16, 2.3.1.9). Catalysed by acetyl-CoA C-acetyltransferase: STEHIDRAFT_120469; acetyl-CoA acyltransferase 1: STEHIDRAFT_127263, STEHIDRAFT_71450, STEHIDRAFT_97016.
Step 25: Butanoyl-CoA <=> Crotonoyl-CoA. Butanoyl-CoA + FAD <=> FADH2 + Crotonoyl-CoA (R01175, EC 1.3.3.6, 1.3.8.7). Catalysed by acyl-CoA oxidase: STEHIDRAFT_100248, STEHIDRAFT_100254, STEHIDRAFT_122247, STEHIDRAFT_128390, STEHIDRAFT_61123; acyl-CoA dehydrogenase: STEHIDRAFT_77113; short-chain 2-methylacyl-CoA dehydrogenase: STEHIDRAFT_158089.
Step 26: Crotonoyl-CoA <=> (S)-3-Hydroxybutanoyl-CoA. (S)-3-Hydroxybutanoyl-CoA <=> Crotonoyl-CoA + H2O (R03026, EC 4.2.1.17). Catalysed by enoyl-CoA hydratase: STEHIDRAFT_135564.
Step 27: (S)-3-Hydroxybutanoyl-CoA <=> Acetoacetyl-CoA. Reaction R01975. No gene is listed for this step.
Step 28: Acetoacetyl-CoA <=> Acetyl-CoA. 2 Acetyl-CoA <=> CoA + Acetoacetyl-CoA (R00238, EC 2.3.1.16, 2.3.1.9). Catalysed by acetyl-CoA C-acetyltransferase: STEHIDRAFT_120469; acetyl-CoA acyltransferase 1: STEHIDRAFT_127263, STEHIDRAFT_71450, STEHIDRAFT_97016.

beta-Oxidation, peroxisome, VLCFA (module M00861, partly present):
Step 1: (6Z,9Z,12Z,15Z,18Z,21Z)-Tetracosahexaenoyl-CoA => (2E,6Z,9Z,12Z,15Z,18Z,21Z)-Tetracosaheptaenoyl-CoA. (6Z,9Z,12Z,15Z,18Z,21Z)-Tetracosahexaenoyl-CoA + Oxygen <=> (2E,6Z,9Z,12Z,15Z,18Z,21Z)-Tetracosaheptaenoyl-CoA + Hydrogen peroxide (R07934, EC 1.3.3.6). Catalysed by acyl-CoA oxidase: STEHIDRAFT_100248, STEHIDRAFT_100254, STEHIDRAFT_122247, STEHIDRAFT_128390, STEHIDRAFT_61123.
Step 2: (2E,6Z,9Z,12Z,15Z,18Z,21Z)-Tetracosaheptaenoyl-CoA => (3R,6Z,9Z,12Z,15Z,18Z,21Z)-3-Hydroxytetracosahexaenoyl-CoA. Reaction R07935. No gene is listed for this step.
Step 3: (3R,6Z,9Z,12Z,15Z,18Z,21Z)-3-Hydroxytetracosahexaenoyl-CoA => (6Z,9Z,12Z,15Z,18Z,21Z)-3-Oxotetracosahexaenoyl-CoA. Reaction R07936. No gene is listed for this step.
Step 4: (6Z,9Z,12Z,15Z,18Z,21Z)-3-Oxotetracosahexaenoyl-CoA => (4Z,7Z,10Z,13Z,16Z,19Z)-Docosahexaenoyl-CoA. (4Z,7Z,10Z,13Z,16Z,19Z)-Docosahexaenoyl-CoA + Acetyl-CoA <=> CoA + (6Z,9Z,12Z,15Z,18Z,21Z)-3-Oxotetracosahexaenoyl-CoA (R07937, EC 2.3.1.16, 2.3.1.176). Catalysed by acetyl-CoA acyltransferase 1: STEHIDRAFT_127263, STEHIDRAFT_71450, STEHIDRAFT_97016; sterol carrier protein 2: STEHIDRAFT_88619.
Step 5: New starting compound: (6Z,9Z,12Z,15Z,18Z)-Tetracosapentaenoyl-CoA => (2E,6Z,9Z,12Z,15Z,18Z)-Tetracosahexaenoyl-CoA. (6Z,9Z,12Z,15Z,18Z)-Tetracosapentaenoyl-CoA + Oxygen <=> (2E,6Z,9Z,12Z,15Z,18Z)-Tetracosahexaenoyl-CoA + Hydrogen peroxide (R07950, EC 1.3.3.6). Catalysed by acyl-CoA oxidase: STEHIDRAFT_100248, STEHIDRAFT_100254, STEHIDRAFT_122247, STEHIDRAFT_128390, STEHIDRAFT_61123.
Step 6: (2E,6Z,9Z,12Z,15Z,18Z)-Tetracosahexaenoyl-CoA => (3R,6Z,9Z,12Z,15Z,18Z)-3-Hydroxytetracosapentaenoyl-CoA. Reaction R07951. No gene is listed for this step.
Step 7: (3R,6Z,9Z,12Z,15Z,18Z)-3-Hydroxytetracosapentaenoyl-CoA => (6Z,9Z,12Z,15Z,18Z)-3-Oxotetracosapentaenoyl-CoA. Reaction R07952. No gene is listed for this step.
Step 8: (6Z,9Z,12Z,15Z,18Z)-3-Oxotetracosapentaenoyl-CoA => (4Z,7Z,10Z,13Z,16Z)-Docosapentaenoyl-CoA. (4Z,7Z,10Z,13Z,16Z)-Docosapentaenoyl-CoA + Acetyl-CoA <=> CoA + (6Z,9Z,12Z,15Z,18Z)-3-Oxotetracosapentaenoyl-CoA (R07953, EC 2.3.1.16, 2.3.1.176). Catalysed by acetyl-CoA acyltransferase 1: STEHIDRAFT_127263, STEHIDRAFT_71450, STEHIDRAFT_97016; sterol carrier protein 2: STEHIDRAFT_88619.

Further reactions:
* trans-Hex-2-enoyl-CoA => Hexanoyl-CoA. trans-Hex-2-enoyl-CoA + NADPH + H+ <=> Hexanoyl-CoA + NADP+ (R06985, EC 1.3.1.38). Catalysed by mitochondrial enoyl-[acyl-carrier protein] reductase / trans-2-enoyl-CoA reductase: STEHIDRAFT_57652.
* trans-Oct-2-enoyl-CoA => Octanoyl-CoA. Octanoyl-CoA + NADP+ <=> trans-Oct-2-enoyl-CoA + NADPH + H+ (R03776, EC 1.3.1.38). Catalysed by mitochondrial enoyl-[acyl-carrier protein] reductase / trans-2-enoyl-CoA reductase: STEHIDRAFT_57652.
* trans-Dec-2-enoyl-CoA => Decanoyl-CoA. Decanoyl-CoA + NADP+ <=> trans-Dec-2-enoyl-CoA + NADPH + H+ (R04753, EC 1.3.1.38). Catalysed by mitochondrial enoyl-[acyl-carrier protein] reductase / trans-2-enoyl-CoA reductase: STEHIDRAFT_57652.
* 2-trans-Dodecenoyl-CoA => Lauroyl-CoA. Lauroyl-CoA + NADP+ <=> 2-trans-Dodecenoyl-CoA + NADPH + H+ (R03856, EC 1.3.1.38). Catalysed by mitochondrial enoyl-[acyl-carrier protein] reductase / trans-2-enoyl-CoA reductase: STEHIDRAFT_57652.
* trans-Tetradec-2-enoyl-CoA => Tetradecanoyl-CoA. Tetradecanoyl-CoA + NADP+ <=> trans-Tetradec-2-enoyl-CoA + NADPH + H+ (R03989, EC 1.3.1.38). Catalysed by mitochondrial enoyl-[acyl-carrier protein] reductase / trans-2-enoyl-CoA reductase: STEHIDRAFT_57652.
* trans-Hexadec-2-enoyl-CoA => Palmitoyl-CoA. Palmitoyl-CoA + NADP+ <=> trans-Hexadec-2-enoyl-CoA + NADPH + H+ (R01278, EC 1.3.1.38). Catalysed by mitochondrial enoyl-[acyl-carrier protein] reductase / trans-2-enoyl-CoA reductase: STEHIDRAFT_57652.
* Acetyl-CoA => Malonyl-CoA. ATP + Acetyl-CoA + HCO3- <=> ADP + Orthophosphate + Malonyl-CoA (R00742, EC 6.4.1.2). Catalysed by acetyl-CoA carboxylase / biotin carboxylase 1: STEHIDRAFT_168529.
* Hexadecanoic acid => Palmitoyl-CoA. ATP + Hexadecanoic acid + CoA <=> AMP + Palmitoyl-CoA + Diphosphate (R01280, EC 6.2.1.3). Catalysed by long-chain-fatty-acid---CoA ligase: STEHIDRAFT_135502, STEHIDRAFT_50601, STEHIDRAFT_51072.
* 3-Oxostearoyl-[acp] => (3R)-3-Hydroxyoctadecanoyl-[acyl-carrier protein]. 3-Oxostearoyl-[acp] + NADPH + H+ <=> (3R)-3-Hydroxyoctadecanoyl-[acyl-carrier protein] + NADP+ (R07763, EC 1.1.1.100). Catalysed by 3-oxoacyl-[acyl-carrier protein] reductase: STEHIDRAFT_117743, STEHIDRAFT_165089, STEHIDRAFT_47266, STEHIDRAFT_60314.
* Palmitoyl-CoA => Hexadecanoic acid. Palmitoyl-CoA + H2O <=> CoA + Hexadecanoic acid (R01274, EC 3.1.2.22). Catalysed by palmitoyl-protein thioesterase: STEHIDRAFT_142415.
* 3-Oxostearoyl-CoA => 3-Hydroxyoctadecanoyl-CoA. 3-Oxostearoyl-CoA + NADPH + H+ <=> 3-Hydroxyoctadecanoyl-CoA + NADP+ (R07759, EC 1.1.1.330). Catalysed by 17beta-estradiol 17-dehydrogenase / very-long-chain 3-oxoacyl-CoA reductase: STEHIDRAFT_153982, STEHIDRAFT_75221.
* 3-Hydroxyoctadecanoyl-CoA => (2E)-Octadecenoyl-CoA. 3-Hydroxyoctadecanoyl-CoA <=> (2E)-Octadecenoyl-CoA + H2O (R07760, EC 4.2.1.134). Catalysed by very-long-chain (3R)-3-hydroxyacyl-CoA dehydratase: STEHIDRAFT_141441.
* (2E)-Octadecenoyl-CoA => Stearoyl-CoA. (2E)-Octadecenoyl-CoA + NADPH + H+ <=> Stearoyl-CoA + NADP+ (R07761, EC 1.3.1.93). Catalysed by very-long-chain enoyl-CoA reductase: STEHIDRAFT_141777.
* Links Stearoyl-CoA and Oleoyl-CoA. Stearoyl-CoA + 2 Ferrocytochrome b5 + Oxygen + 2 H+ <=> Oleoyl-CoA + 2 Ferricytochrome b5 + 2 H2O (R02222, EC 1.14.19.1). Catalysed by stearoyl-CoA desaturase (Delta-9 desaturase): STEHIDRAFT_122422, STEHIDRAFT_128450, STEHIDRAFT_144136, STEHIDRAFT_170256, STEHIDRAFT_65605.
* Links Oleoyl-CoA and Linoleoyl-CoA. Oleoyl-CoA + 2 Ferrocytochrome b5 + Oxygen + 2 H+ <=> Linoleoyl-CoA + 2 Ferricytochrome b5 + 2 H2O (R11043, EC 1.14.19.6). Catalysed by omega-6 fatty acid desaturase / acyl-lipid omega-6 desaturase (Delta-12 desaturase): STEHIDRAFT_104093.

Modules complete in this genome:
* beta-Oxidation, acyl-CoA synthesis (M00086)
* Fatty acid biosynthesis, elongation (M00083)
